AGORA2 Escherichia coli O145 H28 str 4865 96: Galactose metabolism
Organism: Escherichia coli O145 H28 str 4865 96
8 reactions and 8 genes.

reaction | equation | compartment | EC | gene rule | PMID
Galactitol-1-phosphate dehydrogenase | Galactitol 1-phosphate + Nicotinamide adenine dinucleotide ⇌ proton + Nicotinamide adenine dinucleotide - reduced + D-Tagatose 6-phosphate | cytosol | 1.1.1.251 | DC23_RS0125335 | -
b-galactosidase | Water + Lactose → D-Galactose + D-glucose | cytosol | 3.2.1.23 | DC23_RS10345 | -
Galactokinase | ATP + D-Galactose → ADP + D-galactopyranose 1-phosphate + proton | cytosol | 2.7.1.6 | DC23_RS03180 | -
Galactose-1-Phosphate Uridylyltransferase | D-galactopyranose 1-phosphate + proton + UTP ⇌ Diphosphate + UDP-D-galactose(2-) | cytosol | 2.7.7.10, 2.7.7.64 | DC23_RS03175 | -
UDPglucose 4-Epimerase | UDPglucose ⇌ UDP-D-galactose(2-) | cytosol | 5.1.3.2 | DC23_RS03170 | -
UDPglucose-Hexose-1-Phosphate Uridylyltransferase | D-galactopyranose 1-phosphate + UDPglucose ⇌ D-Glucose 1-phosphate + UDP-D-galactose(2-) | cytosol | 2.7.7.12 | - | -
UTP-Glucose-1-Phosphate Uridylyltransferase | D-Glucose 1-phosphate + proton + UTP ⇌ Diphosphate + UDPglucose | cytosol | 2.7.7.9 | DC23_RS02210 or DC23_RS11415 | -
Tagatose-bisphosphate aldolase | D-Tagatose 1,6-biphosphate ⇌ Dihydroxyacetone phosphate + Glyceraldehyde 3-phosphate | cytosol | 4.1.2.40 | DC23_RS22005 | -

Genes: DC23_RS03180, DC23_RS03175, DC23_RS02210, DC23_RS11415, DC23_RS0125335, DC23_RS10345, DC23_RS22005, DC23_RS03170